Xylene degradation in Bacillus thuringiensis HD-771
Subsystem of Path2Models BMID000000142203, a genome-scale metabolic model of Bacillus thuringiensis HD-771. It holds 2 reactions and 2 genes.
The model assigns no subsystems; reactions are grouped by the KEGG pathway of their KEGG reaction, so a group may be only a fragment of its pathway. Arrows are two-way because the pipeline did not curate directions.

1. acetaldehyde:NAD+ oxidoreductase (CoA-acetylating), EC 1.2.1.10
   H(+) + NADH(2-) + acetyl-CoA(4-) ⇌ CoA + acetaldehyde + NAD(+)  (intracellular)
   Genes: BTG_27220

2. 2-Hydroxy-5-methyl-cis,cis-muconate 2-Oxo-5-methyl-cis-muconate isomerase, EC 5.3.2.-
   2-Hydroxy-5-methyl-cis,cis-muconate ⇌ 5-methyl-2-oxo-3-hexene-1,6-dioate  (intracellular)
   Genes: BTG_21495

Genes: BTG_27220, BTG_21495